A KEGG organism pathway
Organism: Leuconostoc koreense (Prokaryotes > Bacteria > Bacilli > Leuconostoc)
Projected from a reference pathway through KEGG orthologs, so not all of it need apply to this organism.
Only part of this genome's gene assignments is listed here. (part 1 of 2)

Reaction sequence 1 (genes listed for only part of it)
Step 1: Acetyl-[acyl-carrier protein] + Malonyl-[acyl-carrier protein] <=> Acetoacetyl-[acp]. Acetyl-[acyl-carrier protein] + Malonyl-[acyl-carrier protein] <=> Acetoacetyl-[acp] + CO2 + Acyl-carrier protein (R04355, EC 2.3.1.179). Catalysed by 3-oxoacyl-[acyl-carrier-protein] synthase II: fabF (FGL74_06000).
Step 2: Acetoacetyl-[acp] <=> (3R)-3-Hydroxybutanoyl-[acyl-carrier protein]. (3R)-3-Hydroxybutanoyl-[acyl-carrier protein] + NADP+ <=> Acetoacetyl-[acp] + NADPH + H+ (R04533, EC 1.1.1.100). Catalysed by 3-oxoacyl-[acyl-carrier protein] reductase: FGL74_01240, FGL74_05995.
Step 3: (3R)-3-Hydroxybutanoyl-[acyl-carrier protein] <=> But-2-enoyl-[acyl-carrier protein]. Reaction R04428.
Step 4: But-2-enoyl-[acyl-carrier protein] <=> Butyryl-[acp]. Butyryl-[acp] + NAD+ <=> But-2-enoyl-[acyl-carrier protein] + NADH + H+ (R04429, EC 1.3.1.9). Catalysed by enoyl-[acyl-carrier protein] reductase I: fabI (FGL74_00185). Alternatively: Butyryl-[acp] + NADP+ <=> But-2-enoyl-[acyl-carrier protein] + NADPH + H+ (R04430, EC 1.3.1.10). Catalysed by enoyl-[acyl-carrier protein] reductase I: fabI.
Step 5: Butyryl-[acp] + Malonyl-[acyl-carrier protein] <=> 3-Oxohexanoyl-[acp]. Butyryl-[acp] + Malonyl-[acyl-carrier protein] <=> 3-Oxohexanoyl-[acp] + CO2 + Acyl-carrier protein (R04952, EC 2.3.1.179). Catalysed by 3-oxoacyl-[acyl-carrier-protein] synthase II: fabF.
Step 6: 3-Oxohexanoyl-[acp] <=> (3R)-3-Hydroxyhexanoyl-[acyl-carrier protein]. (3R)-3-Hydroxyhexanoyl-[acyl-carrier protein] + NADP+ <=> 3-Oxohexanoyl-[acp] + NADPH + H+ (R04953, EC 1.1.1.100). Catalysed by 3-oxoacyl-[acyl-carrier protein] reductase: FGL74_01240, FGL74_05995.
Step 7: (3R)-3-Hydroxyhexanoyl-[acyl-carrier protein] <=> trans-Hex-2-enoyl-[acp]. Reaction R04954.
Step 8: trans-Hex-2-enoyl-[acp] <=> Hexanoyl-[acp]. Hexanoyl-[acp] + NAD+ <=> trans-Hex-2-enoyl-[acp] + NADH + H+ (R04955, EC 1.3.1.9). Catalysed by enoyl-[acyl-carrier protein] reductase I: fabI. Alternatively: Hexanoyl-[acp] + NADP+ <=> trans-Hex-2-enoyl-[acp] + NADPH + H+ (R04956, EC 1.3.1.10). Catalysed by enoyl-[acyl-carrier protein] reductase I: fabI.
Step 9: Hexanoyl-[acp] + Malonyl-[acyl-carrier protein] <=> 3-Oxooctanoyl-[acp]. Hexanoyl-[acp] + Malonyl-[acyl-carrier protein] <=> 3-Oxooctanoyl-[acp] + CO2 + Acyl-carrier protein (R04957, EC 2.3.1.179). Catalysed by 3-oxoacyl-[acyl-carrier-protein] synthase II: fabF.
Step 10: 3-Oxooctanoyl-[acp] <=> (3R)-3-Hydroxyoctanoyl-[acyl-carrier protein]. (3R)-3-Hydroxyoctanoyl-[acyl-carrier protein] + NADP+ <=> 3-Oxooctanoyl-[acp] + NADPH + H+ (R04536, EC 1.1.1.100). Catalysed by 3-oxoacyl-[acyl-carrier protein] reductase: FGL74_01240, FGL74_05995.
Step 11: (3R)-3-Hydroxyoctanoyl-[acyl-carrier protein] <=> trans-Oct-2-enoyl-[acp]. Reaction R04537.
Step 12: trans-Oct-2-enoyl-[acp] <=> Octanoyl-[acp]. Octanoyl-[acp] + NAD+ <=> trans-Oct-2-enoyl-[acp] + NADH + H+ (R04958, EC 1.3.1.9). Catalysed by enoyl-[acyl-carrier protein] reductase I: fabI. Alternatively: Octanoyl-[acp] + NADP+ <=> trans-Oct-2-enoyl-[acp] + NADPH + H+ (R04959, EC 1.3.1.10). Catalysed by enoyl-[acyl-carrier protein] reductase I: fabI.
Step 13: Octanoyl-[acp] + Malonyl-[acyl-carrier protein] <=> 3-Oxodecanoyl-[acp]. Octanoyl-[acp] + Malonyl-[acyl-carrier protein] <=> 3-Oxodecanoyl-[acp] + CO2 + Acyl-carrier protein (R04960, EC 2.3.1.179). Catalysed by 3-oxoacyl-[acyl-carrier-protein] synthase II: fabF.
Step 14: 3-Oxodecanoyl-[acp] <=> (3R)-3-Hydroxydecanoyl-[acyl-carrier protein]. (3R)-3-Hydroxydecanoyl-[acyl-carrier protein] + NADP+ <=> 3-Oxodecanoyl-[acp] + NADPH (R04534, EC 1.1.1.100). Catalysed by 3-oxoacyl-[acyl-carrier protein] reductase: FGL74_01240, FGL74_05995.
Step 15: (3R)-3-Hydroxydecanoyl-[acyl-carrier protein] <=> trans-Dec-2-enoyl-[acp]. Reaction R04535.
Step 16: trans-Dec-2-enoyl-[acp] <=> Decanoyl-[acp]. Decanoyl-[acp] + NAD+ <=> trans-Dec-2-enoyl-[acp] + NADH + H+ (R04961, EC 1.3.1.9). Catalysed by enoyl-[acyl-carrier protein] reductase I: fabI. Alternatively: Decanoyl-[acp] + NADP+ <=> trans-Dec-2-enoyl-[acp] + NADPH + H+ (R04962, EC 1.3.1.10). Catalysed by enoyl-[acyl-carrier protein] reductase I: fabI.
Step 17: Decanoyl-[acp] + Malonyl-[acyl-carrier protein] <=> 3-Oxododecanoyl-[acp]. Decanoyl-[acp] + Malonyl-[acyl-carrier protein] <=> 3-Oxododecanoyl-[acp] + CO2 + Acyl-carrier protein (R04963, EC 2.3.1.179). Catalysed by 3-oxoacyl-[acyl-carrier-protein] synthase II: fabF.
Step 18: 3-Oxododecanoyl-[acp] <=> (3R)-3-Hydroxydodecanoyl-[acyl-carrier protein]. (3R)-3-Hydroxydodecanoyl-[acyl-carrier protein] + NADP+ <=> 3-Oxododecanoyl-[acp] + NADPH + H+ (R04964, EC 1.1.1.100). Catalysed by 3-oxoacyl-[acyl-carrier protein] reductase: FGL74_01240, FGL74_05995.
Step 19: (3R)-3-Hydroxydodecanoyl-[acyl-carrier protein] <=> trans-Dodec-2-enoyl-[acp]. Reaction R04965.
Step 20: trans-Dodec-2-enoyl-[acp] <=> Dodecanoyl-[acyl-carrier protein]. Dodecanoyl-[acyl-carrier protein] + NAD+ <=> trans-Dodec-2-enoyl-[acp] + NADH + H+ (R04724, EC 1.3.1.9). Catalysed by enoyl-[acyl-carrier protein] reductase I: fabI. Alternatively: Dodecanoyl-[acyl-carrier protein] + NADP+ <=> trans-Dodec-2-enoyl-[acp] + NADPH + H+ (R04725, EC 1.3.1.10). Catalysed by enoyl-[acyl-carrier protein] reductase I: fabI.
Step 21: Dodecanoyl-[acyl-carrier protein] + Malonyl-[acyl-carrier protein] <=> 3-Oxotetradecanoyl-[acp]. Dodecanoyl-[acyl-carrier protein] + Malonyl-[acyl-carrier protein] <=> 3-Oxotetradecanoyl-[acp] + CO2 + Acyl-carrier protein (R04726, EC 2.3.1.179). Catalysed by 3-oxoacyl-[acyl-carrier-protein] synthase II: fabF.
Step 22: 3-Oxotetradecanoyl-[acp] <=> (3R)-3-Hydroxytetradecanoyl-[acyl-carrier protein]. (3R)-3-Hydroxytetradecanoyl-[acyl-carrier protein] + NADP+ <=> 3-Oxotetradecanoyl-[acp] + NADPH + H+ (R04566, EC 1.1.1.100). Catalysed by 3-oxoacyl-[acyl-carrier protein] reductase: FGL74_01240, FGL74_05995.
Step 23: (3R)-3-Hydroxytetradecanoyl-[acyl-carrier protein] <=> trans-Tetradec-2-enoyl-[acp]. Reaction R04568.
Step 24: trans-Tetradec-2-enoyl-[acp] <=> Tetradecanoyl-[acp]. Tetradecanoyl-[acp] + NAD+ <=> trans-Tetradec-2-enoyl-[acp] + NADH + H+ (R04966, EC 1.3.1.9). Catalysed by enoyl-[acyl-carrier protein] reductase I: fabI. Alternatively: Tetradecanoyl-[acp] + NADP+ <=> trans-Tetradec-2-enoyl-[acp] + NADPH + H+ (R04967, EC 1.3.1.10). Catalysed by enoyl-[acyl-carrier protein] reductase I: fabI.
Step 25: Tetradecanoyl-[acp] + Malonyl-[acyl-carrier protein] <=> 3-Oxohexadecanoyl-[acp]. Tetradecanoyl-[acp] + Malonyl-[acyl-carrier protein] <=> 3-Oxohexadecanoyl-[acp] + CO2 + Acyl-carrier protein (R04968, EC 2.3.1.179). Catalysed by 3-oxoacyl-[acyl-carrier-protein] synthase II: fabF.
Step 26: 3-Oxohexadecanoyl-[acp] <=> (3R)-3-Hydroxypalmitoyl-[acyl-carrier protein]. (3R)-3-Hydroxypalmitoyl-[acyl-carrier protein] + NADP+ <=> 3-Oxohexadecanoyl-[acp] + NADPH + H+ (R04543, EC 1.1.1.100). Catalysed by 3-oxoacyl-[acyl-carrier protein] reductase: FGL74_01240, FGL74_05995.
Step 27: (3R)-3-Hydroxypalmitoyl-[acyl-carrier protein] <=> trans-Hexadec-2-enoyl-[acp]. Reaction R04544.
Step 28: trans-Hexadec-2-enoyl-[acp] <=> Hexadecanoyl-[acp]. Hexadecanoyl-[acp] + NAD+ <=> trans-Hexadec-2-enoyl-[acp] + NADH + H+ (R04969, EC 1.3.1.9). Catalysed by enoyl-[acyl-carrier protein] reductase I: fabI. Alternatively: Hexadecanoyl-[acp] + NADP+ <=> trans-Hexadec-2-enoyl-[acp] + NADPH + H+ (R04970, EC 1.3.1.10). Catalysed by enoyl-[acyl-carrier protein] reductase I: fabI.

Reaction sequence 2 (genes listed for only part of it)
Step 1: 5-Phospho-alpha-D-ribose 1-diphosphate + L-Glutamine <=> 5-Phosphoribosylamine. 5-Phosphoribosylamine + Diphosphate + L-Glutamate <=> L-Glutamine + 5-Phospho-alpha-D-ribose 1-diphosphate + H2O (R01072, EC 2.4.2.14). Catalysed by amidophosphoribosyltransferase: FGL74_08145.
Step 2: 5-Phosphoribosylamine <=> 5'-Phosphoribosylglycinamide. ATP + 5-Phosphoribosylamine + Glycine <=> ADP + Orthophosphate + 5'-Phosphoribosylglycinamide (R04144, EC 6.3.4.13). Catalysed by phosphoribosylamine---glycine ligase: purD (FGL74_08035).
Step 3: 5'-Phosphoribosylglycinamide <=> 5'-Phosphoribosyl-N-formylglycinamide. 10-Formyltetrahydrofolate + 5'-Phosphoribosylglycinamide <=> Tetrahydrofolate + 5'-Phosphoribosyl-N-formylglycinamide (R04325, EC 2.1.2.2). Catalysed by phosphoribosylglycinamide formyltransferase 1: purN (FGL74_08155).
Step 4: 5'-Phosphoribosyl-N-formylglycinamide <=> 2-(Formamido)-N1-(5'-phosphoribosyl)acetamidine. ATP + 5'-Phosphoribosyl-N-formylglycinamide + L-Glutamine + H2O <=> ADP + Orthophosphate + 2-(Formamido)-N1-(5'-phosphoribosyl)acetamidine + L-Glutamate (R04463, EC 6.3.5.3). Catalysed by phosphoribosylformylglycinamidine synthase subunit PurS: purS (FGL74_08130); phosphoribosylformylglycinamidine synthase subunit PurQ / glutaminase: purQ (FGL74_08135); phosphoribosylformylglycinamidine synthase subunit PurL: purL (FGL74_08140).
Step 5: 2-(Formamido)-N1-(5'-phosphoribosyl)acetamidine <=> Aminoimidazole ribotide. Reaction R04208.
Step 6: Aminoimidazole ribotide <=> 5-Carboxyamino-1-(5-phospho-D-ribosyl)imidazole. ATP + Aminoimidazole ribotide + HCO3- <=> ADP + Orthophosphate + 5-Carboxyamino-1-(5-phospho-D-ribosyl)imidazole (R07404, EC 6.3.4.18). Catalysed by 5-(carboxyamino)imidazole ribonucleotide synthase: purK (FGL74_08120).
Step 7: 5-Carboxyamino-1-(5-phospho-D-ribosyl)imidazole <=> 1-(5-Phospho-D-ribosyl)-5-amino-4-imidazolecarboxylate (R07405, EC 5.4.99.18). Catalysed by 5-(carboxyamino)imidazole ribonucleotide mutase: purE (FGL74_08115).
Step 8: 1-(5-Phospho-D-ribosyl)-5-amino-4-imidazolecarboxylate <=> 1-(5'-Phosphoribosyl)-5-amino-4-(N-succinocarboxamide)-imidazole. Reaction R04591.
Step 9: 1-(5'-Phosphoribosyl)-5-amino-4-(N-succinocarboxamide)-imidazole <=> 1-(5'-Phosphoribosyl)-5-amino-4-imidazolecarboxamide. 1-(5'-Phosphoribosyl)-5-amino-4-(N-succinocarboxamide)-imidazole <=> Fumarate + 1-(5'-Phosphoribosyl)-5-amino-4-imidazolecarboxamide (R04559, EC 4.3.2.2). Catalysed by adenylosuccinate lyase: purB (FGL74_01810).
Step 10: 1-(5'-Phosphoribosyl)-5-amino-4-imidazolecarboxamide <=> 1-(5'-Phosphoribosyl)-5-formamido-4-imidazolecarboxamide. 10-Formyltetrahydrofolate + 1-(5'-Phosphoribosyl)-5-amino-4-imidazolecarboxamide <=> Tetrahydrofolate + 1-(5'-Phosphoribosyl)-5-formamido-4-imidazolecarboxamide (R04560, EC 2.1.2.3). Catalysed by phosphoribosylaminoimidazolecarboxamide formyltransferase / IMP cyclohydrolase: purH (FGL74_08160).
Step 11: 1-(5'-Phosphoribosyl)-5-formamido-4-imidazolecarboxamide <=> IMP. IMP + H2O <=> 1-(5'-Phosphoribosyl)-5-formamido-4-imidazolecarboxamide (R01127, EC 3.5.4.10). Catalysed by phosphoribosylaminoimidazolecarboxamide formyltransferase / IMP cyclohydrolase: purH.

Reaction sequence 3 (genes listed for only part of it)
Step 1: Chorismate <=> Isochorismate. Reaction R01717.
Step 2: Isochorismate <=> 2-Succinyl-5-enolpyruvyl-6-hydroxy-3-cyclohexene-1-carboxylate. Isochorismate + 2-Oxoglutarate <=> 2-Succinyl-5-enolpyruvyl-6-hydroxy-3-cyclohexene-1-carboxylate + CO2 (R08165, EC 2.2.1.9). Catalysed by 2-succinyl-5-enolpyruvyl-6-hydroxy-3-cyclohexene-1-carboxylate synthase: menD (FGL74_08275).
Step 3: 2-Succinyl-5-enolpyruvyl-6-hydroxy-3-cyclohexene-1-carboxylate <=> (1R,6R)-6-Hydroxy-2-succinylcyclohexa-2,4-diene-1-carboxylate. 2-Succinyl-5-enolpyruvyl-6-hydroxy-3-cyclohexene-1-carboxylate <=> (1R,6R)-6-Hydroxy-2-succinylcyclohexa-2,4-diene-1-carboxylate + Pyruvate (R08166, EC 4.2.99.20). Catalysed by 2-succinyl-6-hydroxy-2,4-cyclohexadiene-1-carboxylate synthase: menH (FGL74_08280).
Step 4: (1R,6R)-6-Hydroxy-2-succinylcyclohexa-2,4-diene-1-carboxylate <=> 2-Succinylbenzoate. 2-Succinylbenzoate + H2O <=> (1R,6R)-6-Hydroxy-2-succinylcyclohexa-2,4-diene-1-carboxylate (R04031, EC 4.2.1.113). Catalysed by o-succinylbenzoate synthase: menC (FGL74_08285).
Step 5: 2-Succinylbenzoate <=> 2-Succinylbenzoyl-CoA. ATP + 2-Succinylbenzoate + CoA <=> AMP + Diphosphate + 2-Succinylbenzoyl-CoA (R04030, EC 6.2.1.26). Catalysed by o-succinylbenzoate---CoA ligase: menE (FGL74_04380).
Step 6: 2-Succinylbenzoyl-CoA <=> 1,4-Dihydroxy-2-naphthoyl-CoA. 2-Succinylbenzoyl-CoA <=> 1,4-Dihydroxy-2-naphthoyl-CoA + H2O (R07263, EC 4.1.3.36). Catalysed by naphthoate synthase: menB (FGL74_04685).
Step 7: 1,4-Dihydroxy-2-naphthoyl-CoA <=> 1,4-Dihydroxy-2-naphthoate. Reaction R07262.
Step 8: 1,4-Dihydroxy-2-naphthoate + all-trans-Polyprenyl diphosphate <=> Demethylmenaquinol. Reaction R10757.
Step 9: Demethylmenaquinol <=> Menaquinol. Demethylmenaquinol + S-Adenosyl-L-methionine <=> Menaquinol + S-Adenosyl-L-homocysteine (R09736, EC 2.1.1.163). Catalysed by demethylmenaquinone methyltransferase / 2-methoxy-6-polyprenyl-1,4-benzoquinol methylase: ubiE (FGL74_04375).

Reaction sequence 4 (genes listed for only part of it)
Step 1: D-Fructose 6-phosphate <=> D-Glucosamine 6-phosphate. L-Glutamine + D-Fructose 6-phosphate <=> L-Glutamate + D-Glucosamine 6-phosphate (R00768, EC 2.6.1.16). Catalysed by glutamine---fructose-6-phosphate transaminase (isomerizing): glmS (FGL74_07955).
Step 2: D-Glucosamine 6-phosphate <=> alpha-D-Glucosamine 1-phosphate. Reaction R02060.
Step 3: alpha-D-Glucosamine 1-phosphate <=> N-Acetyl-alpha-D-glucosamine 1-phosphate. Acetyl-CoA + alpha-D-Glucosamine 1-phosphate <=> CoA + N-Acetyl-alpha-D-glucosamine 1-phosphate (R05332, EC 2.3.1.157). Catalysed by bifunctional UDP-N-acetylglucosamine pyrophosphorylase / glucosamine-1-phosphate N-acetyltransferase: glmU (FGL74_02855).
Step 4: N-Acetyl-alpha-D-glucosamine 1-phosphate <=> UDP-N-acetyl-alpha-D-glucosamine. UTP + N-Acetyl-alpha-D-glucosamine 1-phosphate <=> Diphosphate + UDP-N-acetyl-alpha-D-glucosamine (R00416, EC 2.7.7.23). Catalysed by bifunctional UDP-N-acetylglucosamine pyrophosphorylase / glucosamine-1-phosphate N-acetyltransferase: glmU.
Step 5: UDP-N-acetyl-alpha-D-glucosamine <=> UDP-N-acetyl-3-(1-carboxyvinyl)-D-glucosamine. Reaction R00660.
Step 6: UDP-N-acetyl-3-(1-carboxyvinyl)-D-glucosamine <=> UDP-N-acetylmuramate. UDP-N-acetylmuramate + NAD+ <=> UDP-N-acetyl-3-(1-carboxyvinyl)-D-glucosamine + NADH + H+ (R03191, EC 1.3.1.98). Catalysed by UDP-N-acetylmuramate dehydrogenase: murB (FGL74_02655). Alternatively: UDP-N-acetylmuramate + NADP+ <=> UDP-N-acetyl-3-(1-carboxyvinyl)-D-glucosamine + NADPH + H+ (R03192, EC 1.3.1.98). Catalysed by UDP-N-acetylmuramate dehydrogenase: murB.

Reaction sequence 5
Step 1: 5-(2-Hydroxyethyl)-4-methylthiazole <=> 4-Methyl-5-(2-phosphooxyethyl)thiazole. ATP + 5-(2-Hydroxyethyl)-4-methylthiazole <=> ADP + 4-Methyl-5-(2-phosphooxyethyl)thiazole (R04448, EC 2.7.1.50). Catalysed by hydroxyethylthiazole kinase: thiM (FGL74_06930).
Step 2: New starting compound: 4-Amino-5-hydroxymethyl-2-methylpyrimidine <=> 4-Amino-2-methyl-5-(phosphooxymethyl)pyrimidine. ATP + 4-Amino-5-hydroxymethyl-2-methylpyrimidine <=> ADP + 4-Amino-2-methyl-5-(phosphooxymethyl)pyrimidine (R03471, EC 2.7.1.49). Catalysed by hydroxymethylpyrimidine/phosphomethylpyrimidine kinase: thiD (FGL74_05175), thiD (FGL74_06935).
Step 3: 4-Amino-2-methyl-5-(phosphooxymethyl)pyrimidine <=> 4-Amino-5-hydroxymethyl-2-methylpyrimidine diphosphate. ATP + 4-Amino-2-methyl-5-(phosphooxymethyl)pyrimidine <=> ADP + 4-Amino-5-hydroxymethyl-2-methylpyrimidine diphosphate (R04509, EC 2.7.4.7). Catalysed by hydroxymethylpyrimidine/phosphomethylpyrimidine kinase: thiD.
Step 4: 4-Amino-5-hydroxymethyl-2-methylpyrimidine diphosphate + 4-Methyl-5-(2-phosphooxyethyl)thiazole <=> Thiamin monophosphate. 4-Amino-5-hydroxymethyl-2-methylpyrimidine diphosphate + 4-Methyl-5-(2-phosphooxyethyl)thiazole <=> Diphosphate + Thiamin monophosphate (R03223, EC 2.5.1.3). Catalysed by thiamine-phosphate pyrophosphorylase: thiE (FGL74_06940).

Reaction sequence 6 (genes listed for only part of it)
Step 1: Chorismate <=> Anthranilate. Chorismate + Ammonia <=> Anthranilate + Pyruvate + H2O (R00985, EC 4.1.3.27). Catalysed by anthranilate synthase component I: trpE (FGL74_00950). Alternatively: Chorismate + L-Glutamine <=> Anthranilate + Pyruvate + L-Glutamate (R00986, EC 4.1.3.27). Catalysed by anthranilate synthase component I: trpE.
Step 2: Anthranilate <=> N-(5-Phospho-D-ribosyl)anthranilate. Reaction R01073.
Step 3: N-(5-Phospho-D-ribosyl)anthranilate <=> 1-(2-Carboxyphenylamino)-1-deoxy-D-ribulose 5-phosphate. Reaction R03509.
Step 4: 1-(2-Carboxyphenylamino)-1-deoxy-D-ribulose 5-phosphate <=> Indoleglycerol phosphate. 1-(2-Carboxyphenylamino)-1-deoxy-D-ribulose 5-phosphate <=> Indoleglycerol phosphate + CO2 + H2O (R03508, EC 4.1.1.48). Catalysed by indole-3-glycerol phosphate synthase: trpC (FGL74_00965).
Step 5: Indoleglycerol phosphate <=> L-Tryptophan. Reaction R02722.

Reaction sequence 7 (genes listed for only part of it)
Step 1: IMP <=> N6-(1,2-Dicarboxyethyl)-AMP. GTP + IMP + L-Aspartate <=> GDP + Orthophosphate + N6-(1,2-Dicarboxyethyl)-AMP (R01135, EC 6.3.4.4). Catalysed by adenylosuccinate synthase: FGL74_02045.
Step 2: N6-(1,2-Dicarboxyethyl)-AMP <=> AMP. N6-(1,2-Dicarboxyethyl)-AMP <=> Fumarate + AMP (R01083, EC 4.3.2.2). Catalysed by adenylosuccinate lyase: purB.
Step 3: AMP <=> ADP. ATP + AMP <=> 2 ADP (R00127, EC 2.7.4.3). Catalysed by adenylate kinase: FGL74_05540.
Step 4: ADP <=> ATP. Reaction R00331.

Reaction sequence 8 (genes listed for only part of it)
Step 1: 3-Methyl-2-oxobutanoic acid + Acetyl-CoA <=> alpha-Isopropylmalate. Reaction R01213.
Step 2: alpha-Isopropylmalate => (2R,3S)-3-Isopropylmalate. alpha-Isopropylmalate <=> 2-Isopropylmaleate + H2O (R03968, EC 4.2.1.33). Catalysed by 3-isopropylmalate/(R)-2-methylmalate dehydratase large subunit: leuC (FGL74_04420); 3-isopropylmalate/(R)-2-methylmalate dehydratase small subunit: leuD (FGL74_04415). Then: (2R,3S)-3-Isopropylmalate <=> 2-Isopropylmaleate + H2O (R04001, EC 4.2.1.33). Catalysed by 3-isopropylmalate/(R)-2-methylmalate dehydratase large subunit: leuC; 3-isopropylmalate/(R)-2-methylmalate dehydratase small subunit: leuD.
Step 3: (2R,3S)-3-Isopropylmalate <=> 4-Methyl-2-oxopentanoate. (2R,3S)-3-Isopropylmalate + NAD+ <=> (2S)-2-Isopropyl-3-oxosuccinate + NADH + H+ (R04426, EC 1.1.1.85). Catalysed by 3-isopropylmalate dehydrogenase: leuB (FGL74_04425). Then: 4-Methyl-2-oxopentanoate + CO2 <=> (2S)-2-Isopropyl-3-oxosuccinate (R01652). Non-enzymatic.

Reaction sequence 9
Step 1: Carbamoyl phosphate + L-Ornithine <=> L-Citrulline. Carbamoyl phosphate + L-Ornithine <=> Orthophosphate + L-Citrulline (R01398, EC 2.1.3.3). Catalysed by ornithine carbamoyltransferase: argF (FGL74_02030).
Step 2: L-Citrulline + L-Aspartate <=> N-(L-Arginino)succinate. ATP + L-Citrulline + L-Aspartate <=> AMP + Diphosphate + N-(L-Arginino)succinate (R01954, EC 6.3.4.5). Catalysed by argininosuccinate synthase: FGL74_02040.
Step 3: N-(L-Arginino)succinate <=> L-Arginine + Fumarate. N-(L-Arginino)succinate <=> Fumarate + L-Arginine (R01086, EC 4.3.2.1). Catalysed by argininosuccinate lyase: argH (FGL74_02035).

Reaction sequence 10 (genes listed for only part of it)
Step 1: 5-Phospho-alpha-D-ribose 1-diphosphate <=> 1-(5-Phospho-D-ribosyl)-ATP. Reaction R01071.
Step 2: 1-(5-Phospho-D-ribosyl)-ATP <=> Phosphoribosyl-AMP. Reaction R04035.
Step 3: Phosphoribosyl-AMP <=> 5-(5-Phospho-D-ribosylaminoformimino)-1-(5-phosphoribosyl)-imidazole-4-carboxamide. Phosphoribosyl-AMP + H2O <=> 5-(5-Phospho-D-ribosylaminoformimino)-1-(5-phosphoribosyl)-imidazole-4-carboxamide (R04037, EC 3.5.4.19). Catalysed by phosphoribosyl-AMP cyclohydrolase: hisI (FGL74_02550).
Step 4: 5-(5-Phospho-D-ribosylaminoformimino)-1-(5-phosphoribosyl)-imidazole-4-carboxamide <=> N-(5'-Phospho-D-1'-ribulosylformimino)-5-amino-1-(5''-phospho-D-ribosyl)-4-imidazolecarboxamide (R04640, EC 5.3.1.16). Catalysed by phosphoribosylformimino-5-aminoimidazole carboxamide ribotide isomerase: hisA (FGL74_02560).
Step 5: N-(5'-Phospho-D-1'-ribulosylformimino)-5-amino-1-(5''-phospho-D-ribosyl)-4-imidazolecarboxamide <=> D-erythro-1-(Imidazol-4-yl)glycerol 3-phosphate. N-(5'-Phospho-D-1'-ribulosylformimino)-5-amino-1-(5''-phospho-D-ribosyl)-4-imidazolecarboxamide + L-Glutamine <=> D-erythro-1-(Imidazol-4-yl)glycerol 3-phosphate + 1-(5'-Phosphoribosyl)-5-amino-4-imidazolecarboxamide + L-Glutamate (R04558, EC 4.3.2.10). Catalysed by imidazole glycerol-phosphate synthase subunit HisF: hisF (FGL74_02555); imidazole glycerol-phosphate synthase subunit HisH: hisH (FGL74_02565).
Step 6: D-erythro-1-(Imidazol-4-yl)glycerol 3-phosphate <=> 3-(Imidazol-4-yl)-2-oxopropyl phosphate. D-erythro-1-(Imidazol-4-yl)glycerol 3-phosphate <=> 3-(Imidazol-4-yl)-2-oxopropyl phosphate + H2O (R03457, EC 4.2.1.19). Catalysed by imidazoleglycerol-phosphate dehydratase: hisB (FGL74_02570).
Step 7: 3-(Imidazol-4-yl)-2-oxopropyl phosphate <=> L-Histidinol phosphate. L-Histidinol phosphate + 2-Oxoglutarate <=> 3-(Imidazol-4-yl)-2-oxopropyl phosphate + L-Glutamate (R03243, EC 2.6.1.9). Catalysed by histidinol-phosphate aminotransferase: hisC (FGL74_02540).
Step 8: L-Histidinol phosphate <=> L-Histidinol. L-Histidinol phosphate + H2O <=> L-Histidinol + Orthophosphate (R03013, EC 3.1.3.15). Catalysed by histidinol-phosphatase (PHP family): hisJ (FGL74_02595).
Step 9: L-Histidinol <=> L-Histidinal. L-Histidinol + NAD+ <=> L-Histidinal + NADH + H+ (R03012, EC 1.1.1.23). Catalysed by histidinol dehydrogenase: hisD (FGL74_02575).
Step 10: L-Histidinal <=> L-Histidine. L-Histidinal + H2O + NAD+ <=> L-Histidine + NADH + H+ (R01163, EC 1.1.1.23). Catalysed by histidinol dehydrogenase: hisD.

Reaction sequence 11 (genes listed for only part of it)
Step 1: Malonyl-[acyl-carrier protein] <=> Malonyl-[acp] methyl ester. Reaction R09543.
Step 2: Malonyl-[acp] methyl ester <=> 3-Ketoglutaryl-[acp] methyl ester. Malonyl-[acp] methyl ester + Malonyl-[acyl-carrier protein] <=> 3-Ketoglutaryl-[acp] methyl ester + CO2 + Acyl-carrier protein (R10115, EC 2.3.1.179). Catalysed by 3-oxoacyl-[acyl-carrier-protein] synthase II: fabF.
Step 3: 3-Ketoglutaryl-[acp] methyl ester <=> 3-Hydroxyglutaryl-[acp] methyl ester. 3-Ketoglutaryl-[acp] methyl ester + NADPH + H+ <=> 3-Hydroxyglutaryl-[acp] methyl ester + NADP+ (R10116, EC 1.1.1.100). Catalysed by 3-oxoacyl-[acyl-carrier protein] reductase: FGL74_01240, FGL74_05995.
Step 4: 3-Hydroxyglutaryl-[acp] methyl ester <=> Enoylglutaryl-[acp] methyl ester. Reaction R10117.
Step 5: Enoylglutaryl-[acp] methyl ester <=> Glutaryl-[acp] methyl ester. Enoylglutaryl-[acp] methyl ester + NADPH + H+ <=> Glutaryl-[acp] methyl ester + NADP+ (R10118, EC 1.3.1.10). Catalysed by enoyl-[acyl-carrier protein] reductase I: fabI.
Step 6: Glutaryl-[acp] methyl ester <=> 3-Ketopimeloyl-[acp] methyl ester. Glutaryl-[acp] methyl ester + Malonyl-[acyl-carrier protein] <=> 3-Ketopimeloyl-[acp] methyl ester + CO2 + Acyl-carrier protein (R10119, EC 2.3.1.179). Catalysed by 3-oxoacyl-[acyl-carrier-protein] synthase II: fabF.
Step 7: 3-Ketopimeloyl-[acp] methyl ester <=> 3-Hydroxypimeloyl-[acp] methyl ester. 3-Ketopimeloyl-[acp] methyl ester + NADPH + H+ <=> 3-Hydroxypimeloyl-[acp] methyl ester + NADP+ (R10120, EC 1.1.1.100). Catalysed by 3-oxoacyl-[acyl-carrier protein] reductase: FGL74_01240, FGL74_05995.
Step 8: 3-Hydroxypimeloyl-[acp] methyl ester <=> Enoylpimeloyl-[acp] methyl ester. Reaction R10121.
Step 9: Enoylpimeloyl-[acp] methyl ester <=> Pimeloyl-[acyl-carrier protein] methyl ester. Enoylpimeloyl-[acp] methyl ester + NADPH + H+ <=> Pimeloyl-[acyl-carrier protein] methyl ester + NADP+ (R10122, EC 1.3.1.10). Catalysed by enoyl-[acyl-carrier protein] reductase I: fabI.
Step 10: Pimeloyl-[acyl-carrier protein] methyl ester <=> Pimeloyl-[acyl-carrier protein]. Reaction R09725.

Reaction sequence 12 (genes listed for only part of it)
Step 1: Phosphoenolpyruvate + D-Erythrose 4-phosphate <=> 2-Dehydro-3-deoxy-D-arabino-heptonate 7-phosphate. Phosphoenolpyruvate + D-Erythrose 4-phosphate + H2O <=> 2-Dehydro-3-deoxy-D-arabino-heptonate 7-phosphate + Orthophosphate (R01826, EC 2.5.1.54). Catalysed by 3-deoxy-7-phosphoheptulonate synthase: aroF (FGL74_00930).
Step 2: 2-Dehydro-3-deoxy-D-arabino-heptonate 7-phosphate <=> 3-Dehydroquinate. 2-Dehydro-3-deoxy-D-arabino-heptonate 7-phosphate <=> 3-Dehydroquinate + Orthophosphate (R03083, EC 4.2.3.4). Catalysed by 3-dehydroquinate synthase: aroB (FGL74_00925).
Step 3: 3-Dehydroquinate <=> 3-Dehydroshikimate. Reaction R03084.
Step 4: 3-Dehydroshikimate <=> Shikimate. Reaction R02413.
Step 5: Shikimate <=> Shikimate 3-phosphate. Reaction R02412.
Step 6: Shikimate 3-phosphate <=> 5-O-(1-Carboxyvinyl)-3-phosphoshikimate. Phosphoenolpyruvate + Shikimate 3-phosphate <=> Orthophosphate + 5-O-(1-Carboxyvinyl)-3-phosphoshikimate (R03460, EC 2.5.1.19). Catalysed by 3-phosphoshikimate 1-carboxyvinyltransferase: aroA (FGL74_00915).
Step 7: 5-O-(1-Carboxyvinyl)-3-phosphoshikimate <=> Chorismate. 5-O-(1-Carboxyvinyl)-3-phosphoshikimate <=> Chorismate + Orthophosphate (R01714, EC 4.2.3.5). Catalysed by chorismate synthase: aroC (FGL74_00920).

Reaction sequence 13 (genes listed for only part of it)
Step 1: ADP <=> dADP. dADP + Thioredoxin disulfide + H2O <=> Thioredoxin + ADP (R02017, EC 1.17.4.1). Catalysed by ribonucleoside-diphosphate reductase alpha chain: nrdE (FGL74_05720); ribonucleoside-diphosphate reductase beta chain: nrdF (FGL74_05730).
Step 2: dADP <=> dATP. Reaction R01137.
Step 3: New starting compound: GDP <=> dGDP. dGDP + Thioredoxin disulfide + H2O <=> GDP + Thioredoxin (R02019, EC 1.17.4.1). Catalysed by ribonucleoside-diphosphate reductase alpha chain: nrdE; ribonucleoside-diphosphate reductase beta chain: nrdF.
Step 4: dGDP <=> dGTP. Reaction R01857.
Step 5: New starting compound: CDP <=> dCDP. dCDP + Thioredoxin disulfide + H2O <=> Thioredoxin + CDP (R02024, EC 1.17.4.1). Catalysed by ribonucleoside-diphosphate reductase alpha chain: nrdE; ribonucleoside-diphosphate reductase beta chain: nrdF.
Step 6: dCDP <=> dCTP. Reaction R02326.
Step 7: New starting compound: UDP <=> dUDP. dUDP + Thioredoxin disulfide + H2O <=> Thioredoxin + UDP (R02018, EC 1.17.4.1). Catalysed by ribonucleoside-diphosphate reductase alpha chain: nrdE; ribonucleoside-diphosphate reductase beta chain: nrdF.
Step 8: dUDP <=> dUTP. Reaction R02331.

Reaction sequence 14 (genes listed for only part of it)
Step 1: IMP <=> Xanthosine 5'-phosphate. IMP + NAD+ + H2O <=> Xanthosine 5'-phosphate + NADH + H+ (R01130, EC 1.1.1.205). Catalysed by IMP dehydrogenase: FGL74_07705.
Step 2: Xanthosine 5'-phosphate <=> GMP. ATP + Xanthosine 5'-phosphate + Ammonia <=> AMP + Diphosphate + GMP (R01230, EC 6.3.5.2). Catalysed by GMP synthase (glutamine-hydrolysing): guaA (FGL74_07715). Alternatively: ATP + Xanthosine 5'-phosphate + L-Glutamine + H2O <=> AMP + Diphosphate + GMP + L-Glutamate (R01231, EC 6.3.5.2). Catalysed by GMP synthase (glutamine-hydrolysing): guaA.
Step 3: GMP <=> GDP. Reaction R00332.
Step 4: GDP <=> GTP. Reaction R00330.

Reaction sequence 15 (genes listed for only part of it)
Step 1: Pyruvate <=> (R)-2-Methylmalate. Reaction R07399.
Step 2: (R)-2-Methylmalate <=> 2-Methylmaleate. (R)-2-Methylmalate <=> 2-Methylmaleate + H2O (R03896, EC 4.2.1.35). Catalysed by 3-isopropylmalate/(R)-2-methylmalate dehydratase large subunit: leuC; 3-isopropylmalate/(R)-2-methylmalate dehydratase small subunit: leuD.
Step 3: 2-Methylmaleate <=> D-erythro-3-Methylmalate. 2-Methylmaleate + H2O <=> D-erythro-3-Methylmalate (R03898, EC 4.2.1.35). Catalysed by 3-isopropylmalate/(R)-2-methylmalate dehydratase large subunit: leuC; 3-isopropylmalate/(R)-2-methylmalate dehydratase small subunit: leuD.
Step 4: D-erythro-3-Methylmalate <=> 2-Oxobutanoate. 2-Oxobutanoate + CO2 + NADH + H+ <=> D-erythro-3-Methylmalate + NAD+ (R00994, EC 1.1.1.85). Catalysed by 3-isopropylmalate dehydrogenase: leuB.

Reaction sequence 16 (genes listed for only part of it)
Step 1: 3-Phospho-D-glycerate <=> 3-Phosphonooxypyruvate. 3-Phospho-D-glycerate + NAD+ <=> 3-Phosphonooxypyruvate + NADH + H+ (R01513, EC 1.1.1.95). Catalysed by D-3-phosphoglycerate dehydrogenase / 2-oxoglutarate reductase: FGL74_06735, FGL74_07015.
Step 2: 3-Phosphonooxypyruvate <=> O-Phospho-L-serine. O-Phospho-L-serine + 2-Oxoglutarate <=> 3-Phosphonooxypyruvate + L-Glutamate (R04173, EC 2.6.1.52). Catalysed by phosphoserine aminotransferase: serC (FGL74_02065).
Step 3: O-Phospho-L-serine <=> L-Serine. Reaction R00582.

Reaction sequence 17 (genes listed for only part of it)
Step 1: beta-D-Glucose 6-phosphate <=> D-Glucono-1,5-lactone 6-phosphate. Reaction R02736 or R10907.

This pathway is Metabolic pathways - Leuconostoc koreense.
KEGG pathway lkn01100
Class: Pathway map
